Pathway: C5-Branched dibasic acid metabolism - Vibrio cholerae O1 El Tor MS6
KEGG pathway vcs00660
Organism: Vibrio cholerae O1 El Tor MS6 (Prokaryotes > Bacteria > other Gammaproteobacteria > Vibrio)
Derived from the reference map by orthology, which does not show that the pathway is active here.
Class: Metabolism > Carbohydrate metabolism

Isoleucine biosynthesis, pyruvate => 2-oxobutanoate (module M00535, partly present)
1) Pyruvate => (R)-2-Methylmalate. Reaction R07399. No gene is listed for this step.
2) (R)-2-Methylmalate <=> 2-Methylmaleate. (R)-2-Methylmalate <=> 2-Methylmaleate + H2O (R03896, EC 4.2.1.35). Catalysed by 3-isopropylmalate/(R)-2-methylmalate dehydratase large subunit: MS6_2221; 3-isopropylmalate/(R)-2-methylmalate dehydratase small subunit: MS6_2222.
3) 2-Methylmaleate <=> D-erythro-3-Methylmalate. 2-Methylmaleate + H2O <=> D-erythro-3-Methylmalate (R03898, EC 4.2.1.35). Catalysed by 3-isopropylmalate/(R)-2-methylmalate dehydratase large subunit: MS6_2221; 3-isopropylmalate/(R)-2-methylmalate dehydratase small subunit: MS6_2222.
4) D-erythro-3-Methylmalate <=> 2-Oxobutanoate. 2-Oxobutanoate + CO2 + NADH + H+ <=> D-erythro-3-Methylmalate + NAD+ (R00994, EC 1.1.1.85). Catalysed by 3-isopropylmalate dehydrogenase: MS6_2220.

Further reactions
Pyruvate => (S)-2-Acetolactate. (S)-2-Acetolactate + CO2 <=> 2 Pyruvate (R00226, EC 2.2.1.6). Catalysed by acetolactate synthase I/II/III large subunit: MS6_1372, MS6_2213, MS6_2585; acetolactate synthase I/III small subunit: MS6_2212; acetolactate synthase II small subunit: MS6_2586.
(S)-2-Acetolactate => (R)-Acetoin. (S)-2-Acetolactate <=> (R)-Acetoin + CO2 (R02948, EC 4.1.1.5). Catalysed by acetolactate decarboxylase: MS6_1371.
Itaconate <=> Itaconyl-CoA. ATP + Itaconate + CoA <=> ADP + Orthophosphate + Itaconyl-CoA (R02404, EC 6.2.1.5). Catalysed by succinyl-CoA synthetase alpha subunit: MS6_1844; succinyl-CoA synthetase beta subunit: MS6_1845.
